One subsystem of iJR904 (JBEI/jqmm), a genome-scale metabolic model of Escherichia coli str. K-12 substr. MG1655: 8 reactions and 11 genes.

1. phosphoglycerate dehydrogenase, EC 1.1.1.95
   3 Phospho D glycerate + Nicotinamide adenine dinucleotide => 3 Phosphohydroxypyruvate + H + Nicotinamide adenine dinucleotide reduced  (cytosol)
   Genes: serA

2. phosphoserine transaminase, EC 2.6.1.52
   3 Phosphohydroxypyruvate + L Glutamate => 2 Oxoglutarate + O Phospho L serine  (cytosol)
   Genes: serC

3. phosphoserine phosphatase L serine, EC 3.1.3.3
   H2O + O Phospho L serine => Phosphate + L Serine  (cytosol)
   Genes: serB

4. glycine hydroxymethyltransferase, EC 2.1.2.1
   L Serine + 5 6 7 8 Tetrahydrofolate => Glycine + H2O + 5 10 Methylenetetrahydrofolate  (cytosol)
   Genes: glyA

5. L serine deaminase, EC 4.3.1.17
   L Serine => Ammonium + Pyruvate  (cytosol)
   Genes: sdaA or sdaB or tnaA or (tdcG and tdcG)

6. D serine deaminase, EC 4.3.1.18
   D Serine => Ammonium + Pyruvate  (cytosol)
   Genes: dsdA

7. L threonine dehydrogenase, EC 1.1.1.103
   Nicotinamide adenine dinucleotide + L Threonine => L 2 Amino 3 oxobutanoate + H + Nicotinamide adenine dinucleotide reduced  (cytosol)
   Genes: tdh

8. glycine C acetyltransferase irreversible, EC 2.3.1.29
   L 2 Amino 3 oxobutanoate + Coenzyme A => Acetyl CoA + Glycine  (cytosol)
   Genes: kbl

Subsystem: Glycine and Serine Metabolism